One subsystem of KBase model GCF_000299235.1, a genome-scale metabolic model of Leptospirillum ferriphilum ML-04: 6 reactions and 7 genes.
The model file names no subsystems; reactions are grouped by the subsystem or pathway that their identifiers have in BiGG, VMH, KEGG or MetaCyc, so a group may be only a fragment of its pathway.

1. dTTP:alpha-D-glucose-1-phosphate thymidylyltransferase, EC 2.7.7.24
   Glucose-1-phosphate + TTP ⇌ PPi + dTDPglucose  (cytosol)
   Genes: LFML04_RS03530
   KEGG R02328

2. dTDPglucose 4,6-hydro-lyase, EC 4.2.1.46
   dTDPglucose → H2O + dTDP-4-oxo-6-deoxy-D-glucose  (cytosol)
   Genes: LFML04_RS03875 and LFML04_RS03525
   KEGG R06513

3. dTDP-4-dehydro-6-deoxy-D-glucose 3,5-epimerase, EC 5.1.3.13
   dTDP-4-oxo-6-deoxy-D-glucose ⇌ dTDP-4-oxo-L-rhamnose  (cytosol)
   Genes: LFML04_RS03535
   KEGG R06514

4. dTDP-6-deoxy-L-mannose:NADP+ 4-oxidoreductase, EC 1.1.1.133
   NADP + dTDP-rhamnose ⇌ NADPH + H+ + dTDP-4-oxo-L-rhamnose  (cytosol)
   Genes: LFML04_RS07575
   KEGG R02777

5. 1D-myo-Inositol 3-phosphate phosphohydrolase, EC 3.1.3.25
   H2O + Inositol 3-phosphate → Phosphate + L-Inositol  (cytosol)
   Genes: LFML04_RS12050
   KEGG R01187

6. ATP:D-glucose 6-phosphotransferase, EC 2.7.1.1, 2.7.1.2
   ATP + D-Glucose ⇌ ADP + H+ + D-glucose-6-phosphate  (cytosol)
   Genes: LFML04_RS07920
   KEGG R00299

Genes: LFML04_RS03535, LFML04_RS03875, LFML04_RS03525, LFML04_RS03530, LFML04_RS12050, LFML04_RS07920, LFML04_RS07575

Subsystem: Streptomycin biosynthesis